AGORA2 Streptococcus agalactiae GB00557: Beta-alanine metabolism
Organism: Streptococcus agalactiae GB00557
5 reactions and 10 genes.

1. Aminobutyraldehyde Dehydrogenase, EC 1.2.1.-, 1.2.1.19, 1.2.1.3
   4-Aminobutanal + H2O + NAD+ => 4-Aminobutanoate + 2 H+ + NADH  (cytosol)
   Genes: WP_000542446.1 or SAG0329_RS119900
   Rhea 19108; KEGG R02549; MetaNetX MNXR95191

2. beta-Alanyl-CoA cmmonia-lyase
   beta-Alanyl-CoA <=> H+ + Ammonium + acryloyl-CoA(4-)  (cytosol)
   Genes: SAG0329_RS119035 or WP_000164580.1

3. beta-Alanyl-N(pai)-methyl-L-histidine hydrolase
   Anserine + H2O <=> 3-Methylhistidine + beta-alanine  (cytosol)
   Genes: SAG0329_RS118730

4. N-(D-1-carboxyethyl)-beta-alanine:NAD+ oxidoreductase(beta-alanine-forming)
   beta-Alanopine + H2O + NAD+ <=> beta-alanine + H+ + NADH + Pyruvate  (cytosol)
   Genes: QOR44_RS06445 [WP_000166043.1] or SAG0329_RS114385 or QOR44_RS08795 [WP_000358400.1]

5. N-Acetyl-beta-alanine amidohydrolase
   H2O + N-Acetyl-beta-alanine <=> Acetate + beta-alanine  (cytosol)
   Genes: SAG0329_RS114935 or WP_000170466.1

Genes: WP_000542446.1, SAG0329_RS119900, SAG0329_RS119035, WP_000164580.1, SAG0329_RS118730, QOR44_RS06445, SAG0329_RS114385, QOR44_RS08795, SAG0329_RS114935, WP_000170466.1